Lactobacillus ghanensis DSM 18630 (Tjmoutinho/Lactobacillus): Starch and sucrose metabolism
Organism: Liquorilactobacillus ghanensis DSM 18630
9 reactions and 14 genes.
The model file names no subsystems; reactions are grouped by the subsystem or pathway that their identifiers have in BiGG, VMH, KEGG or MetaCyc, so a group may be only a fragment of its pathway.

reaction | equation | compartment | EC | gene rule | PMID
ATP:alpha-D-glucose-1-phosphate adenylyltransferase | ATP + Glucose-1-phosphate ⇌ PPi + ADPglucose | cytosol | 2.7.7.27 | 1423750_._3_._peg_._1249 and 1423750_._3_._peg_._1250 | -
cellobiose glucohydrolase | H2O + CELB → 2 beta-D-Glucose | cytosol | 3.2.1.21 | 1423750_._3_._peg_._1434 or 1423750_._3_._peg_._1449 or 1423750_._3_._peg_._1455 or 1423750_._3_._peg_._457 or 1423750_._3_._peg_._460 or 1423750_._3_._peg_._964 or 1423750_._3_._peg_._966 | -
3-phospho-D-glyceroyl-phosphate:alpha-D-glucose-1-phosphate 6-phosphotransferase | H+ + Glucose-1-phosphate + 1,3-Bisphospho-D-glycerate ⇌ 3-Phosphoglycerate + alpha-D-glucose-1,6-biphosphate | cytosol | 2.7.1.106 | 1423750_._3_._peg_._1656 | -
alpha,alpha-Trehalose-6-phosphate phosphoglucohydrolase | H2O + Trehalose 6-phosphate ⇌ D-Glucose + D-glucose-6-phosphate | cytosol | 3.2.1.122, 3.2.1.93 | 1423750_._3_._peg_._1549 | -
Maltodextrin glucosidase (maltotriose) | H2O + Amylotriose ⇌ D-Glucose + Maltose | cytosol | 2.4.1.8, 3.2.1.20 | 1423750_._3_._peg_._412 | -
Dextrin 6-alpha-D-glucanohydrolase | H2O + Starch ⇌ D-Glucose + Amylose | cytosol | 3.2.1.33 | 1423750_._3_._peg_._1049 | -
alpha,alpha-Trehalose glucohydrolase | H2O + TRHL ⇌ 2 D-Glucose | cytosol | 3.2.1.28 | 1423750_._3_._peg_._466 | -
maltose glucohydrolase | H2O + Maltose → 2 D-Glucose | cytosol | 3.2.1.20 | 1423750_._3_._peg_._412 | -
cellobiose glucohydrolase | H2O + CELB → 2 D-Glucose | cytosol | 3.2.1.21, 3.2.1.74 | 1423750_._3_._peg_._1434 or 1423750_._3_._peg_._1449 or 1423750_._3_._peg_._1455 or 1423750_._3_._peg_._457 or 1423750_._3_._peg_._460 or 1423750_._3_._peg_._964 or 1423750_._3_._peg_._966 | -

Genes: 1423750_._3_._peg_._412, 1423750_._3_._peg_._1249, 1423750_._3_._peg_._1250, 1423750_._3_._peg_._1434, 1423750_._3_._peg_._1449, 1423750_._3_._peg_._1455, 1423750_._3_._peg_._457, 1423750_._3_._peg_._460, 1423750_._3_._peg_._964, 1423750_._3_._peg_._966, 1423750_._3_._peg_._1656, 1423750_._3_._peg_._1549, 1423750_._3_._peg_._1049, 1423750_._3_._peg_._466